partial TCA cycle (obligate autotrophs) in Ectocarpus
Subsystem of fwgem Ectocarpus sp6 SP, a genome-scale metabolic model of Ectocarpus. It holds 5 reactions and 12 genes.

1. (S)-Malate hydro-lyase (FUMHYDR-RXN)
   (S)-malate <=> fumarate + H2O  (cytosol)
   Genes: (Ecto_sp6_S_contig16_4395_1) or (Ecto_sp6_S_contig59_14501_1) or (Ecto_sp6_S_contig57_14306_1) or (Ecto_sp6_S_contig90_18354_1)

2. RXN-14971
   an electron-transfer quinone + succinate <=> an electron-transfer quinol + fumarate  (cytosol)
   Genes: (Ecto_sp6_S_contig81_17373_1) or (Ecto_sp6_S_contig37_10780_1) or (Ecto_sp6_S_contig40_11707_1) or (Ecto_sp6_S_contig6_14709_1)

3. IDH (ambiguous) (ISOCITDEH-RXN)
   D-threo-isocitrate + NADP+ <=> 2-oxoglutarate + CO2 + NADPH  (cytosol)
   Genes: Ecto_sp6_S_contig49_13071_1

4. phosphoenolpyruvate carboxylase (PEPCARBOX-RXN)
   phosphoenolpyruvate + hydrogencarbonate => oxaloacetate + phosphate  (cytosol)
   Genes: (Ecto_sp6_S_contig64_15309_1) or (Ecto_sp6_S_contig27_8229_1)

5. Citrate oxaloacetate-lyase ((pro-3S)-CH2COO- -> acetyl-CoA) (CITSYN-RXN)
   acetyl-CoA + H2O + oxaloacetate => citrate + CoA + H+  (cytosol)
   Genes: Ecto_sp6_S_contig78_16835_1

Genes: Ecto_sp6_S_contig78_16835_1, Ecto_sp6_S_contig16_4395_1, Ecto_sp6_S_contig59_14501_1, Ecto_sp6_S_contig57_14306_1, Ecto_sp6_S_contig90_18354_1, Ecto_sp6_S_contig49_13071_1, Ecto_sp6_S_contig64_15309_1, Ecto_sp6_S_contig27_8229_1, Ecto_sp6_S_contig81_17373_1, Ecto_sp6_S_contig37_10780_1, Ecto_sp6_S_contig40_11707_1, Ecto_sp6_S_contig6_14709_1